Nucleotide metabolism - Paragemmobacter aquarius
KEGG pathway geh01232
Organism: Paragemmobacter aquarius (Prokaryotes > Bacteria > Alphaproteobacteria > Paragemmobacter)
Genes are placed on KEGG's reference pathway by orthology. The organism may not use every step.
Class: Pathway map

## Guanine ribonucleotide biosynthesis, IMP => GDP,GTP (module M00050, complete in this genome)
(1) IMP => Xanthosine 5'-phosphate. IMP + NAD+ + H2O <=> Xanthosine 5'-phosphate + NADH + H+ (R01130, EC 1.1.1.205). Catalysed by IMP dehydrogenase: HYN69_08375.
(2) Xanthosine 5'-phosphate => GMP. ATP + Xanthosine 5'-phosphate + Ammonia <=> AMP + Diphosphate + GMP (R01230, EC 6.3.5.2). Catalysed by GMP synthase (glutamine-hydrolysing): HYN69_08520. Alternatively: ATP + Xanthosine 5'-phosphate + L-Glutamine + H2O <=> AMP + Diphosphate + GMP + L-Glutamate (R01231, EC 6.3.5.2). Catalysed by GMP synthase (glutamine-hydrolysing): HYN69_08520.
(3) GMP <=> GDP. ATP + GMP <=> ADP + GDP (R00332, EC 2.7.4.8). Catalysed by guanylate kinase: HYN69_09090.
(4) GDP <=> GTP. ATP + GDP <=> ADP + GTP (R00330, EC 2.7.4.6). Catalysed by nucleoside-diphosphate kinase: HYN69_08940.

## Pyrimidine ribonucleotide biosynthesis, UMP => UDP/UTP,CDP/CTP (module M00052, complete in this genome)
(1) UMP <=> UDP. ATP + UMP <=> ADP + UDP (R00158, EC 2.7.4.22). Catalysed by uridylate kinase: HYN69_09465.
(2) UDP <=> UTP. ATP + UDP <=> ADP + UTP (R00156, EC 2.7.4.6). Catalysed by nucleoside-diphosphate kinase: HYN69_08940.
(3) UTP => CTP. ATP + UTP + Ammonia <=> ADP + Orthophosphate + CTP (R00571, EC 6.3.4.2). Catalysed by CTP synthase: HYN69_03855. Alternatively: ATP + UTP + L-Glutamine + H2O <=> ADP + Orthophosphate + CTP + L-Glutamate (R00573, EC 6.3.4.2). Catalysed by CTP synthase: HYN69_03855.
(4) CTP <=> CDP. ATP + CDP <=> ADP + CTP (R00570, EC 2.7.4.6). Catalysed by nucleoside-diphosphate kinase: HYN69_08940.

## Adenine ribonucleotide biosynthesis, IMP => ADP,ATP (module M00049, complete in this genome)
(1) IMP => N6-(1,2-Dicarboxyethyl)-AMP. GTP + IMP + L-Aspartate <=> GDP + Orthophosphate + N6-(1,2-Dicarboxyethyl)-AMP (R01135, EC 6.3.4.4). Catalysed by adenylosuccinate synthase: HYN69_03865.
(2) N6-(1,2-Dicarboxyethyl)-AMP => AMP. N6-(1,2-Dicarboxyethyl)-AMP <=> Fumarate + AMP (R01083, EC 4.3.2.2). Catalysed by adenylosuccinate lyase: HYN69_11070.
(3) AMP <=> ADP. ATP + AMP <=> 2 ADP (R00127, EC 2.7.4.3). Catalysed by adenylate kinase: HYN69_02050, HYN69_15520.
(4) ADP <=> ATP. ATP + NDP <=> ADP + Nucleoside triphosphate (R00331, EC 2.7.4.6). Catalysed by nucleoside-diphosphate kinase: HYN69_08940.

## Deoxyribonucleotide biosynthesis, ADP/GDP/CDP/UDP => dATP/dGTP/dCTP/dUTP (module M00053, partly present)
(1) ADP => dADP. dADP + Thioredoxin disulfide + H2O <=> Thioredoxin + ADP (R02017, EC 1.17.4.1). Catalysed by ribonucleoside-diphosphate reductase alpha chain: HYN69_00685, HYN69_10780.
(2) dADP <=> dATP. ATP + dADP <=> ADP + dATP (R01137, EC 2.7.4.6). Catalysed by nucleoside-diphosphate kinase: HYN69_08940.
(3) New starting compound: GDP => dGDP. dGDP + Thioredoxin disulfide + H2O <=> GDP + Thioredoxin (R02019, EC 1.17.4.1). Catalysed by ribonucleoside-diphosphate reductase alpha chain: HYN69_00685, HYN69_10780.
(4) dGDP <=> dGTP. ATP + dGDP <=> ADP + dGTP (R01857, EC 2.7.4.6). Catalysed by nucleoside-diphosphate kinase: HYN69_08940.
(5) New starting compound: CDP => dCDP. dCDP + Thioredoxin disulfide + H2O <=> Thioredoxin + CDP (R02024, EC 1.17.4.1). Catalysed by ribonucleoside-diphosphate reductase alpha chain: HYN69_00685, HYN69_10780.
(6) dCDP <=> dCTP. ATP + dCDP <=> ADP + dCTP (R02326, EC 2.7.4.6). Catalysed by nucleoside-diphosphate kinase: HYN69_08940.
(7) New starting compound: UDP <=> dUDP. dUDP + Thioredoxin disulfide + H2O <=> Thioredoxin + UDP (R02018, EC 1.17.4.1). Catalysed by ribonucleoside-diphosphate reductase alpha chain: HYN69_00685, HYN69_10780.
(8) dUDP <=> dUTP. ATP + dUDP <=> ADP + dUTP (R02331, EC 2.7.4.6). Catalysed by nucleoside-diphosphate kinase: HYN69_08940.

## Pyrimidine deoxyribonucleotide biosynthesis, UDP => dTTP (module M00938, partly present)
(1) UDP <=> dUDP. Reaction R02018 (HYN69_00685, HYN69_10780), as in step 7 of module M00053.
(2) dUDP <=> dUTP. Reaction R02331 (HYN69_08940), as in step 8 of module M00053.
(3) dUTP => dUMP. dUTP + H2O <=> dUMP + Diphosphate (R02100, EC 3.6.1.23). Catalysed by dUTP diphosphatase: HYN69_15695.
(4) dUMP => dTMP. dUMP + 5,10-Methylenetetrahydrofolate <=> Dihydrofolate + dTMP (R02101, EC 2.1.1.45). Catalysed by thymidylate synthase: HYN69_03710.
(5) dTMP => dTDP. ATP + dTMP <=> ADP + dTDP (R02094, EC 2.7.4.9). Catalysed by dTMP kinase: tmk (HYN69_11240).
(6) dTDP <=> dTTP. ATP + dTDP <=> ADP + dTTP (R02093, EC 2.7.4.6). Catalysed by nucleoside-diphosphate kinase: HYN69_08940.

## Adenine ribonucleotide degradation, AMP => Urate (module M00958, partly present)
(1) AMP => IMP. Reaction R00181. No gene is listed for this step.
(2) IMP => Inosine. IMP + H2O <=> Inosine + Orthophosphate (R01126, EC 3.1.3.5). Catalysed by 5'/3'-nucleotidase: HYN69_05965.
(3) From the substrate of step 1: AMP => Adenosine. AMP + H2O <=> Adenosine + Orthophosphate (R00183, EC 3.1.3.5). Catalysed by 5'/3'-nucleotidase: HYN69_05965.
(4) Adenosine => Inosine. Adenosine + H2O <=> Inosine + Ammonia (R01560, EC 3.5.4.4). Catalysed by adenosine deaminase: HYN69_13340; purine-nucleoside/S-methyl-5'-thioadenosine phosphorylase / adenosine deaminase: pgeF (HYN69_15825).
(5) Inosine <=> Hypoxanthine. Inosine + Orthophosphate <=> Hypoxanthine + alpha-D-Ribose 1-phosphate (R01863, EC 2.4.2.1). Catalysed by purine-nucleoside phosphorylase: HYN69_14915; purine-nucleoside phosphorylase: deoD (HYN69_13040); purine-nucleoside/S-methyl-5'-thioadenosine phosphorylase / adenosine deaminase: pgeF.
(6) Hypoxanthine => Xanthine. Hypoxanthine + NAD+ + H2O <=> Xanthine + NADH + H+ (R01768, EC 1.17.1.4). Catalysed by xanthine dehydrogenase large subunit: xdhB (HYN69_00740).
(7) Xanthine => Urate. Xanthine + NAD+ + H2O <=> Urate + NADH + H+ (R02103, EC 1.17.1.4). Catalysed by xanthine dehydrogenase large subunit: xdhB.

## Guanine ribonucleotide degradation, GMP => Urate (module M00959, partly present)
(1) GMP => Guanosine. GMP + H2O <=> Guanosine + Orthophosphate (R01227, EC 3.1.3.5). Catalysed by 5'/3'-nucleotidase: HYN69_05965.
(2) Guanosine <=> Guanine. Guanosine + Orthophosphate <=> Guanine + alpha-D-Ribose 1-phosphate (R02147, EC 2.4.2.1). Catalysed by purine-nucleoside phosphorylase: HYN69_14915; purine-nucleoside phosphorylase: deoD; purine-nucleoside/S-methyl-5'-thioadenosine phosphorylase / adenosine deaminase: pgeF.
(3) Guanine => Xanthine. Guanine + H2O <=> Xanthine + Ammonia (R01676, EC 3.5.4.3). Catalysed by guanine deaminase: guaD (HYN69_12040).
(4) Xanthine => Urate. Reaction R02103 (xdhB), as in step 7 of module M00958.

## Further reactions
AMP => Adenine. AMP + H2O <=> Adenine + D-Ribose 5-phosphate (R00182, EC 3.2.2.4). Catalysed by AMP nucleosidase: HYN69_17085.
Adenine <=> AMP. AMP + Diphosphate <=> Adenine + 5-Phospho-alpha-D-ribose 1-diphosphate (R00190, EC 2.4.2.7). Catalysed by adenine phosphoribosyltransferase: HYN69_11550.
Adenine => Hypoxanthine. Adenine + H2O <=> Hypoxanthine + Ammonia (R01244, EC 3.5.4.2). Catalysed by adenine deaminase: ade (HYN69_02720).
Hypoxanthine => IMP. IMP + Diphosphate <=> Hypoxanthine + 5-Phospho-alpha-D-ribose 1-diphosphate (R01132, EC 2.4.2.8). Catalysed by hypoxanthine phosphoribosyltransferase: hpt (HYN69_08475).
dGTP => Deoxyguanosine. dGTP + H2O <=> Deoxyguanosine + Triphosphate (R01856, EC 3.1.5.1). Catalysed by dGTPase: HYN69_09195.
dGMP => Deoxyguanosine. dGMP + H2O <=> Deoxyguanosine + Orthophosphate (R01968, EC 3.1.3.5, 3.1.3.89). Catalysed by 5'/3'-nucleotidase: HYN69_05965; 5'-nucleotidase: HYN69_17375.
Deoxyguanosine <=> Guanine. Deoxyguanosine + Orthophosphate <=> Guanine + 2-Deoxy-D-ribose 1-phosphate (R01969, EC 2.4.2.1). Catalysed by purine-nucleoside phosphorylase: HYN69_14915; purine-nucleoside phosphorylase: deoD.
Guanine => GMP. GMP + Diphosphate <=> Guanine + 5-Phospho-alpha-D-ribose 1-diphosphate (R01229, EC 2.4.2.22, 2.4.2.8). Catalysed by hypoxanthine phosphoribosyltransferase: hpt; xanthine phosphoribosyltransferase: HYN69_07380.
dGMP <=> dGDP. ATP + dGMP <=> ADP + dGDP (R02090, EC 2.7.4.8). Catalysed by guanylate kinase: HYN69_09090.
Cytosine => Uracil. Cytosine + H2O <=> Uracil + Ammonia (R00974, EC 3.5.4.1). Catalysed by cytosine/creatinine deaminase: HYN69_18240.
Uracil => UMP. UMP + Diphosphate <=> Uracil + 5-Phospho-alpha-D-ribose 1-diphosphate (R00966, EC 2.4.2.9). Catalysed by uracil phosphoribosyltransferase: HYN69_13335.
UMP => Uridine. UMP + H2O <=> Uridine + Orthophosphate (R00963, EC 3.1.3.5). Catalysed by 5'/3'-nucleotidase: HYN69_05965.
CMP => Cytidine. CMP + H2O <=> Cytidine + Orthophosphate (R00511, EC 3.1.3.5). Catalysed by 5'/3'-nucleotidase: HYN69_05965.
CMP <=> CDP. ATP + CMP <=> ADP + CDP (R00512, EC 2.7.4.25). Catalysed by CMP/dCMP kinase: HYN69_03110.
Cytidine => Uridine. Cytidine + H2O <=> Uridine + Ammonia (R01878, EC 3.5.4.5). Catalysed by cytidine deaminase: HYN69_13355.
dUMP => dUDP. ATP + dUMP <=> ADP + dUDP (R02098, EC 2.7.4.9). Catalysed by dTMP kinase: tmk.
dUMP => Deoxyuridine. dUMP + H2O <=> Deoxyuridine + Orthophosphate (R02102, EC 3.1.3.5, 3.1.3.89). Catalysed by 5'/3'-nucleotidase: HYN69_05965; 5'-nucleotidase: HYN69_17375.
Deoxyuridine => dUMP. ATP + Deoxyuridine <=> ADP + dUMP (R02099, EC 2.7.1.21). Catalysed by thymidine kinase: HYN69_12905.
dCMP => Deoxycytidine. dCMP + H2O <=> Deoxycytidine + Orthophosphate (R01664, EC 3.1.3.5, 3.1.3.89). Catalysed by 5'/3'-nucleotidase: HYN69_05965; 5'-nucleotidase: HYN69_17375.
dCMP <=> dCDP. ATP + dCMP <=> ADP + dCDP (R01665, EC 2.7.4.25). Catalysed by CMP/dCMP kinase: HYN69_03110.
Deoxycytidine => Deoxyuridine. Deoxycytidine + H2O <=> Deoxyuridine + Ammonia (R02485, EC 3.5.4.5). Catalysed by cytidine deaminase: HYN69_13355.
dCTP => dUTP. dCTP + H2O <=> dUTP + Ammonia (R02325, EC 3.5.4.13). Catalysed by dCTP deaminase: HYN69_07945.
dTMP => Thymidine. dTMP + H2O <=> Thymidine + Orthophosphate (R01569, EC 3.1.3.5, 3.1.3.89). Catalysed by 5'/3'-nucleotidase: HYN69_05965; 5'-nucleotidase: HYN69_17375.
Thymidine => dTMP. ATP + Thymidine <=> ADP + dTMP (R01567, EC 2.7.1.21). Catalysed by thymidine kinase: HYN69_12905.
Thymidine <=> Thymine. Thymidine + Orthophosphate <=> Thymine + 2-Deoxy-D-ribose 1-phosphate (R01570, EC 2.4.2.4). Catalysed by thymidine phosphorylase: HYN69_13350.
dTTP => dTMP. dTTP + H2O <=> dTMP + Diphosphate (R11323, EC 3.6.1.9, 3.6.1.-). Catalysed by nucleoside triphosphate diphosphatase: HYN69_09035; nucleoside triphosphate pyrophosphatase: HYN69_17445.
Adenosine <=> Adenine. Adenosine + Orthophosphate <=> Adenine + alpha-D-Ribose 1-phosphate (R01561, EC 2.4.2.1). Catalysed by purine-nucleoside phosphorylase: HYN69_14915; purine-nucleoside phosphorylase: deoD; purine-nucleoside/S-methyl-5'-thioadenosine phosphorylase / adenosine deaminase: pgeF.
Xanthine => Xanthosine 5'-phosphate. Xanthosine 5'-phosphate + Diphosphate <=> Xanthine + 5-Phospho-alpha-D-ribose 1-diphosphate (R02142, EC 2.4.2.22, 2.4.2.8). Catalysed by hypoxanthine phosphoribosyltransferase: hpt; xanthine phosphoribosyltransferase: HYN69_07380.
Xanthosine 5'-phosphate => Xanthosine. Xanthosine 5'-phosphate + H2O <=> Xanthosine + Orthophosphate (R02719, EC 3.1.3.5). Catalysed by 5'/3'-nucleotidase: HYN69_05965.
Xanthosine <=> Xanthine. Xanthosine + Orthophosphate <=> Xanthine + alpha-D-Ribose 1-phosphate (R02297, EC 2.4.2.1). Catalysed by purine-nucleoside phosphorylase: HYN69_14915; purine-nucleoside phosphorylase: deoD.
ATP => AMP. ATP + H2O <=> AMP + Diphosphate (R00087, EC 3.6.1.9). Catalysed by nucleoside triphosphate diphosphatase: HYN69_09035.
GTP => GMP. GTP + H2O <=> GMP + Diphosphate (R00426, EC 3.6.1.9). Catalysed by nucleoside triphosphate diphosphatase: HYN69_09035.
UTP => UMP. UTP + H2O <=> UMP + Diphosphate (R00662, EC 3.6.1.9, 3.6.1.-). Catalysed by nucleoside triphosphate diphosphatase: HYN69_09035; nucleoside triphosphate pyrophosphatase: HYN69_17445.
CTP => CMP. CTP + H2O <=> CMP + Diphosphate (R00515, EC 3.6.1.9, 3.6.1.-). Catalysed by nucleoside triphosphate diphosphatase: HYN69_09035; nucleoside triphosphate pyrophosphatase: HYN69_17445.
XTP => Xanthosine 5'-phosphate. XTP + H2O <=> Xanthosine 5'-phosphate + Diphosphate (R02720, EC 3.6.1.66). Catalysed by XTP/dITP diphosphohydrolase: rdgB (HYN69_17495).
dIDP <=> dITP. ATP + dIDP <=> ADP + dITP (R03530, EC 2.7.4.6). Catalysed by nucleoside-diphosphate kinase: HYN69_08940.
dITP => 2'-Deoxyinosine 5'-phosphate. dITP + H2O <=> 2'-Deoxyinosine 5'-phosphate + Diphosphate (R03531, EC 3.6.1.66). Catalysed by XTP/dITP diphosphohydrolase: rdgB.
2'-Deoxyinosine 5'-phosphate => Deoxyinosine. 2'-Deoxyinosine 5'-phosphate + H2O <=> Deoxyinosine + Orthophosphate (R12958, EC 3.1.3.5, 3.1.3.89). Catalysed by 5'/3'-nucleotidase: HYN69_05965; 5'-nucleotidase: HYN69_17375.
Deoxyinosine <=> Hypoxanthine. Deoxyinosine + Orthophosphate <=> Hypoxanthine + 2-Deoxy-D-ribose 1-phosphate (R02748, EC 2.4.2.1). Catalysed by purine-nucleoside phosphorylase: HYN69_14915; purine-nucleoside phosphorylase: deoD.
IDP <=> ITP. ATP + IDP <=> ADP + ITP (R00722, EC 2.7.4.6). Catalysed by nucleoside-diphosphate kinase: HYN69_08940.
dAMP <=> dADP. ATP + dAMP <=> ADP + dADP (R01547, EC 2.7.4.3). Catalysed by adenylate kinase: HYN69_02050, HYN69_15520.
dAMP => Deoxyadenosine. dAMP + H2O <=> Deoxyadenosine + Orthophosphate (R02088, EC 3.1.3.5, 3.1.3.89). Catalysed by 5'/3'-nucleotidase: HYN69_05965; 5'-nucleotidase: HYN69_17375.
Deoxyadenosine => Deoxyinosine. Deoxyadenosine + H2O <=> Deoxyinosine + Ammonia (R02556, EC 3.5.4.4). Catalysed by adenosine deaminase: HYN69_13340.
Deoxyadenosine <=> Adenine. Deoxyadenosine + Orthophosphate <=> Adenine + 2-Deoxy-D-ribose 1-phosphate (R02557, EC 2.4.2.1). Catalysed by purine-nucleoside phosphorylase: HYN69_14915; purine-nucleoside phosphorylase: deoD.

## Modules complete in this genome
Adenine ribonucleotide biosynthesis, IMP => ADP,ATP (M00049)
Guanine ribonucleotide biosynthesis, IMP => GDP,GTP (M00050)
Pyrimidine ribonucleotide biosynthesis, UMP => UDP/UTP,CDP/CTP (M00052)
